Glycolysis / Gluconeogenesis in Lacticaseibacillus rhamnosus
Subsystem of Lactobacillus rhamnosus strain 893_LRHA (Tjmoutinho/Lactobacillus), a genome-scale metabolic model of Lacticaseibacillus rhamnosus. It holds 23 reactions and 34 genes.
The model file names no subsystems; reactions are grouped by the subsystem or pathway that their identifiers have in BiGG, VMH, KEGG or MetaCyc, so a group may be only a fragment of its pathway.

reaction | equation | compartment | EC | gene rule | PMID
rxn00247_c: ATP:oxaloacetate carboxy-lyase (transphosphorylating;phosphoenolpyruvate-forming) | ATP + Oxaloacetate → ADP + CO2 + Phosphoenolpyruvate | cytosol | 4.1.1.49 | 47715__SBML_DOTqSBML_DOT__peg_._1093 | -
rxn00519_c: ITP:oxaloacetate carboxy-lyase (adding ITP; phosphoenolpyruvate-forming) | Oxaloacetate + ITP ⇌ CO2 + Phosphoenolpyruvate + IDP | cytosol | 4.1.1.32 | 47715__SBML_DOTqSBML_DOT__peg_._652 | -
rxn00148_c: ATP:pyruvate 2-O-phosphotransferase | ATP + Pyruvate ⇌ ADP + Phosphoenolpyruvate + H+ | cytosol | 2.7.1.40 | 47715__SBML_DOTqSBML_DOT__peg_._932 | -
rxn00459_c: 2-phospho-D-glycerate hydro-lyase (phosphoenolpyruvate-forming) | 2-Phospho-D-glycerate ⇌ H2O + Phosphoenolpyruvate | cytosol | 4.2.1.11 | 47715__SBML_DOTqSBML_DOT__peg_._1185 | -
rxn03482_c: Salicin 6-phosphate glucohydrolase | H2O + Salicin-6P → beta-D-Glucose 6-phosphate + Saligenin | cytosol | 3.2.1.86 | (47715__SBML_DOTqSBML_DOT__peg_._2133 or 47715__SBML_DOTqSBML_DOT__peg_._2893 or 47715__SBML_DOTqSBML_DOT__peg_._330 or 47715__SBML_DOTqSBML_DOT__peg_._429 or 47715__SBML_DOTqSBML_DOT__peg_._808) or (47715__SBML_DOTqSBML_DOT__peg_._2133 or 47715__SBML_DOTqSBML_DOT__peg_._2893 or 47715__SBML_DOTqSBML_DOT__peg_._330 or 47715__SBML_DOTqSBML_DOT__peg_._429 or 47715__SBML_DOTqSBML_DOT__peg_._808) | -
rxn02380_c: beta-D-Glucose 6-phosphate ketol-isomerase | beta-D-Glucose 6-phosphate ⇌ D-fructose-6-phosphate | cytosol | 5.3.1.9 | 47715__SBML_DOTqSBML_DOT__peg_._1687 or 47715__SBML_DOTqSBML_DOT__peg_._1754 | -
rxn01169_c: ATP:beta-D-glucose 6-phosphotransferase | ATP + beta-D-Glucose ⇌ ADP + H+ + beta-D-Glucose 6-phosphate | cytosol | 2.7.1.1, 2.7.1.2 | 47715__SBML_DOTqSBML_DOT__peg_._621 | -
rxn01977_c: alpha-D-Glucose 6-phosphate ketol-isomerase | D-glucose-6-phosphate ⇌ beta-D-Glucose 6-phosphate | cytosol | 5.1.3.15, 5.3.1.9 | 47715__SBML_DOTqSBML_DOT__peg_._1687 or 47715__SBML_DOTqSBML_DOT__peg_._1754 | -
rxn00781_c: D-Glyceraldehyde-3-phosphate:NAD+ oxidoreductase(phosphorylating) | NAD + Phosphate + Glyceraldehyde3-phosphate ⇌ NADH + H+ + 1,3-Bisphospho-D-glycerate | cytosol | 1.2.1.12, 1.2.1.59 | 47715__SBML_DOTqSBML_DOT__peg_._1182 | -
rxn01100_c: ATP:3-phospho-D-glycerate 1-phosphotransferase | ATP + 3-Phosphoglycerate ⇌ ADP + 1,3-Bisphospho-D-glycerate | cytosol | 2.7.2.3 | 47715__SBML_DOTqSBML_DOT__peg_._1183 | -
rxn01216_c: 3-phospho-D-glycerate 1,2-phosphomutase | H+ + 1,3-Bisphospho-D-glycerate ⇌ DPG | cytosol | 5.4.2.1, 5.4.2.4 | 47715__SBML_DOTqSBML_DOT__peg_._2636 | -
rxn00305_c: GTP:oxaloacetate carboxy-lyase (adding GTP;phosphoenolpyruvate-forming) | Oxaloacetate + GTP → CO2 + GDP + Phosphoenolpyruvate | cytosol | 4.1.1.32 | 47715__SBML_DOTqSBML_DOT__peg_._652 | -
rxn00499_c: (S)-Lactate:NAD+ oxidoreductase | NAD + L-Lactate ⇌ NADH + Pyruvate + H+ | cytosol | 1.1.1.27 | (47715__SBML_DOTqSBML_DOT__peg_._1068 or 47715__SBML_DOTqSBML_DOT__peg_._1278 or 47715__SBML_DOTqSBML_DOT__peg_._2376 or 47715__SBML_DOTqSBML_DOT__peg_._2453) or (47715__SBML_DOTqSBML_DOT__peg_._1068 or 47715__SBML_DOTqSBML_DOT__peg_._1278 or 47715__SBML_DOTqSBML_DOT__peg_._2376 or 47715__SBML_DOTqSBML_DOT__peg_._2453) | -
rxn00011_c: pyruvate:thiamin diphosphate acetaldehydetransferase (decarboxylating) | Pyruvate + TPP + H+ → CO2 + 2-Hydroxyethyl-ThPP | cytosol | 1.2.4.1, 2.2.1.6, 4.1.1.1 | 47715__SBML_DOTqSBML_DOT__peg_._1777 or (47715__SBML_DOTqSBML_DOT__peg_._1071 and 47715__SBML_DOTqSBML_DOT__peg_._1072) | -
rxn02342_c: 2-(alpha-Hydroxyethyl)thiamine diphosphate:lipoamide | Lipoamide + 2-Hydroxyethyl-ThPP ⇌ TPP + S-Acetyldihydrolipoamide | cytosol | 1.2.4.1 | 47715__SBML_DOTqSBML_DOT__peg_._1071 and 47715__SBML_DOTqSBML_DOT__peg_._1072 | -
rxn01871_c: acetyl-CoA:enzyme N6-(dihydrolipoyl)lysine S-acetyltransferase | Acetyl-CoA + Dihydrolipoamide ⇌ CoA + S-Acetyldihydrolipoamide | cytosol | 2.3.1.12 | 47715__SBML_DOTqSBML_DOT__peg_._1070 | -
rxn00747_c: D-glyceraldehyde-3-phosphate aldose-ketose-isomerase | Glyceraldehyde3-phosphate ⇌ Glycerone-phosphate | cytosol | 5.3.1.1 | 47715__SBML_DOTqSBML_DOT__peg_._2226 or 47715__SBML_DOTqSBML_DOT__peg_._1184 | -
rxn00705_c: D-Glucose-1-phosphate:D-glucose-1-phosphate 6-phosphotransferase | 2 H+ + 2 Glucose-1-phosphate ⇌ D-Glucose + alpha-D-glucose-1,6-biphosphate | cytosol | 2.7.1.41 | 47715__SBML_DOTqSBML_DOT__peg_._1479 or 47715__SBML_DOTqSBML_DOT__peg_._845 | -
rxn01171_c: D-glucose 1-epimerase | D-Glucose ⇌ beta-D-Glucose | cytosol | 5.1.3.3 | 47715__SBML_DOTqSBML_DOT__peg_._1569 or 47715__SBML_DOTqSBML_DOT__peg_._1897 | -
rxn03481_c: Arbutin 6-phosphate glucohydrolase | H2O + Arbutin-6P → Quinol + beta-D-Glucose 6-phosphate | cytosol | 3.2.1.86 | (47715__SBML_DOTqSBML_DOT__peg_._2133 or 47715__SBML_DOTqSBML_DOT__peg_._2893 or 47715__SBML_DOTqSBML_DOT__peg_._330 or 47715__SBML_DOTqSBML_DOT__peg_._429 or 47715__SBML_DOTqSBML_DOT__peg_._808) or (47715__SBML_DOTqSBML_DOT__peg_._2133 or 47715__SBML_DOTqSBML_DOT__peg_._2893 or 47715__SBML_DOTqSBML_DOT__peg_._330 or 47715__SBML_DOTqSBML_DOT__peg_._429 or 47715__SBML_DOTqSBML_DOT__peg_._808) | -
rxn01106_c: 2-Phospho-D-glycerate 2,3-phosphomutase | 2-Phospho-D-glycerate ⇌ 3-Phosphoglycerate | cytosol | 5.4.2.1, 5.4.2.11, 5.4.2.12 | 47715__SBML_DOTqSBML_DOT__peg_._193 or 47715__SBML_DOTqSBML_DOT__peg_._2803 | -
rxn00543_c: Ethanol:NAD+ oxidoreductase | NAD + Ethanol ⇌ NADH + H+ + Acetaldehyde | cytosol | 1.1.1.1, 1.1.1.71 | (47715__SBML_DOTqSBML_DOT__peg_._1356 or 47715__SBML_DOTqSBML_DOT__peg_._827) or (47715__SBML_DOTqSBML_DOT__peg_._1356 or 47715__SBML_DOTqSBML_DOT__peg_._827) | -
rxn00704_c: alpha-D-Glucose 1-phosphate 1,6-phosphomutase | Glucose-1-phosphate ⇌ D-glucose-6-phosphate | cytosol | 5.4.2.2, 5.4.2.5 | 47715__SBML_DOTqSBML_DOT__peg_._1196 | -

Genes: 47715__SBML_DOTqSBML_DOT__peg_._1093, 47715__SBML_DOTqSBML_DOT__peg_._1071, 47715__SBML_DOTqSBML_DOT__peg_._1072, 47715__SBML_DOTqSBML_DOT__peg_._652, 47715__SBML_DOTqSBML_DOT__peg_._932, 47715__SBML_DOTqSBML_DOT__peg_._2133, 47715__SBML_DOTqSBML_DOT__peg_._2893, 47715__SBML_DOTqSBML_DOT__peg_._330, 47715__SBML_DOTqSBML_DOT__peg_._429, 47715__SBML_DOTqSBML_DOT__peg_._808, 47715__SBML_DOTqSBML_DOT__peg_._1182, 47715__SBML_DOTqSBML_DOT__peg_._1687, 47715__SBML_DOTqSBML_DOT__peg_._1754, 47715__SBML_DOTqSBML_DOT__peg_._1068, 47715__SBML_DOTqSBML_DOT__peg_._1278, 47715__SBML_DOTqSBML_DOT__peg_._2376, 47715__SBML_DOTqSBML_DOT__peg_._2453, 47715__SBML_DOTqSBML_DOT__peg_._2226, 47715__SBML_DOTqSBML_DOT__peg_._1184, 47715__SBML_DOTqSBML_DOT__peg_._1070, 47715__SBML_DOTqSBML_DOT__peg_._621, 47715__SBML_DOTqSBML_DOT__peg_._1479, 47715__SBML_DOTqSBML_DOT__peg_._845, 47715__SBML_DOTqSBML_DOT__peg_._1183, 47715__SBML_DOTqSBML_DOT__peg_._193, 47715__SBML_DOTqSBML_DOT__peg_._2803, 47715__SBML_DOTqSBML_DOT__peg_._1356, 47715__SBML_DOTqSBML_DOT__peg_._827, 47715__SBML_DOTqSBML_DOT__peg_._1777, 47715__SBML_DOTqSBML_DOT__peg_._1185, 47715__SBML_DOTqSBML_DOT__peg_._2636, 47715__SBML_DOTqSBML_DOT__peg_._1196, 47715__SBML_DOTqSBML_DOT__peg_._1569, 47715__SBML_DOTqSBML_DOT__peg_._1897